One subsystem of MegaModel for ASV00012 from 11 GCFs (ModelSEED/ProjectNotebooks), a genome-scale metabolic model of an organism or community that the file does not name: 3 reactions and 3 genes.
The model file names no subsystems; reactions are grouped by the subsystem or pathway that their identifiers have in BiGG, VMH, KEGG or MetaCyc, so a group may be only a fragment of its pathway.

1. ATP:Pantothenate 4-Phosphotransferase, EC 2.7.1.33
   pantetheine + ATP ⇌ ADP + proton + Pantetheine 4-phosphate  (cytosol)
   Genes: 416870.9.1088_7.peg

2. Phosphopantetheine Adenylyltransferase (Ec 2.7.7.3)
   ATP + proton + Pantetheine 4-phosphate → Dephospho-CoA + Diphosphate  (cytosol)
   Genes: 416870.9.2489_15.peg

3. (R)-4-Phosphopantothenate:L-Cysteine Ligase Ec:6.3.2.5
   D-4-Phosphopantothenate + CTP + L-cysteine → N-((R)-4-Phosphopantothenoyl)-L-cysteine + CMP + proton + Diphosphate  (cytosol)
   Genes: 416870.9.554.peg

Subsystem: COA SYNTHESIS